# Metabolic pathways - Kosakonia sp. MUSA4 (part 10 of 10)
KEGG pathway kou01100
Organism: Kosakonia sp. MUSA4 (Prokaryotes > Bacteria > Enterobacteria > Kosakonia)
Derived from the reference map by orthology, which does not show that the pathway is active here.

[Other genes on the map]
  C0557_07880: serine-type D-Ala-D-Ala carboxypeptidase [K07258; EC 3.4.16.4]
  C0557_16285: serine-type D-Ala-D-Ala carboxypeptidase DacD [K07258; EC 3.4.16.4]
  C0557_23465: serine-type D-Ala-D-Ala carboxypeptidase [K07259; EC 3.4.16.4, 3.4.21.-]
  C0557_23330: hypothetical protein [K24843]

[Modules complete in this genome]
  Valine/isoleucine biosynthesis, pyruvate => valine / 2-oxobutanoate => isoleucine (M00019)
  Serine biosynthesis, glycerate-3P => serine (M00020)
  Cysteine biosynthesis, serine => cysteine (M00021)
  Shikimate pathway, phosphoenolpyruvate + erythrose-4P => chorismate (M00022)
  Tryptophan biosynthesis, chorismate => tryptophan (M00023)
  Phenylalanine biosynthesis, chorismate => phenylpyruvate => phenylalanine (M00024)
  Tyrosine biosynthesis, chorismate => HPP => tyrosine (M00025)
  Riboflavin biosynthesis, plants and bacteria, GTP => riboflavin/FMN/FAD (M00125)
  Tetrahydrofolate biosynthesis, GTP => THF (M00126)
  Fumarate reductase, prokaryotes (M00150)
  C10-C20 isoprenoid biosynthesis, bacteria (M00364)
  Histidine biosynthesis, PRPP => histidine (M00026)
  Ornithine biosynthesis, glutamate => ornithine (M00028)
  Thiamine biosynthesis, prokaryotes, AIR (+ DXP/tyrosine) => TMP/TPP (M00127)
  Pyrimidine degradation, uracil => beta-alanine, thymine => 3-aminoisobutanoate (M00046)
  De novo purine biosynthesis, PRPP + glutamine => IMP (M00048)
  Adenine ribonucleotide biosynthesis, IMP => ADP,ATP (M00049)
  Guanine ribonucleotide biosynthesis, IMP => GDP,GTP (M00050)
  De novo pyrimidine biosynthesis, glutamine (+ PRPP) => UMP (M00051)
  Pyrimidine ribonucleotide biosynthesis, UMP => UDP/UTP,CDP/CTP (M00052)
  Deoxyribonucleotide biosynthesis, ADP/GDP/CDP/UDP => dATP/dGTP/dCTP/dUTP (M00053)
  Methionine salvage pathway (M00034)
  beta-Oxidation, acyl-CoA synthesis (M00086)
  KDO2-lipid A biosynthesis, Raetz pathway, LpxL-LpxM type (M00060)
  Glucuronate degradation, glucuronate => pyruvate + glyceraldehyde-3P (M00061)
  CMP-KDO biosynthesis, ribulose-5P => CMP-KDO (M00063)
  ADP-LDmanHep biosynthesis, sedoheptulose-7P => ADP-LDmanHep (M00064)
  Cytochrome bd ubiquinol oxidase (M00153)
  Cysteine biosynthesis, homocysteine + serine => cysteine (M00338)
  Histidine degradation, histidine => N-formiminoglutamate => glutamate (M00045)
  NADH:quinone oxidoreductase, prokaryotes (M00144)
  Succinate dehydrogenase, prokaryotes (M00149)
  Citrate cycle, first carbon oxidation, oxaloacetate => 2-oxoglutarate (M00010)
  Citrate cycle, second carbon oxidation, 2-oxoglutarate => oxaloacetate (M00011)
  Glyoxylate cycle (M00012)
  Glycolysis, core module involving three-carbon compounds (M00002)
  Gluconeogenesis, oxaloacetate => fructose-6P (M00003)
  Pentose phosphate pathway (Pentose phosphate cycle) (M00004)
  PRPP biosynthesis, ribose-5P => PRPP (M00005)
  Pentose phosphate pathway, oxidative phase, glucose-6P => ribulose-5P (M00006)
  Glycolysis (Embden-Meyerhof pathway), glucose => pyruvate (M00001)
  NAD biosynthesis, aspartate => quinolinate => NAD (M00115)
  Menaquinone biosynthesis, chorismate (+ polyprenyl-PP) => menaquinol (M00116)
  Ubiquinone biosynthesis, prokaryotes, chorismate (+ polyprenyl-PP) => ubiquinol (M00117)
  Glutathione biosynthesis, glutamate => glutathione (M00118)
  Pantothenate biosynthesis, valine/L-aspartate => pantothenate (M00119)
  Pentose phosphate pathway, non-oxidative phase, fructose-6P => ribose-5P (M00007)
  Entner-Doudoroff pathway, glucose-6P => glyceraldehyde-3P + pyruvate (M00008)
  Citrate cycle (TCA cycle, Krebs cycle) (M00009)
  Proline biosynthesis, glutamate => proline (M00015)
  Lysine biosynthesis, succinyl-DAP pathway, aspartate => lysine (M00016)
  Methionine biosynthesis, aspartate => homoserine => methionine (M00017)
  Threonine biosynthesis, aspartate => homoserine => threonine (M00018)
  Coenzyme A biosynthesis, pantothenate => CoA (M00120)
  Heme biosynthesis, plants and bacteria, glutamate => heme (M00121)
  Cobalamin biosynthesis, cobyrinate a,c-diamide => cobalamin (M00122)
  Biotin biosynthesis, pimeloyl-ACP/CoA => biotin (M00123)
  Pyridoxal phosphate biosynthesis, erythrose-4P => pyridoxal-P (M00124)
  C5 isoprenoid biosynthesis, non-mevalonate pathway (M00096)
  Assimilatory sulfate reduction, sulfate => H2S (M00176)
  UDP-Glc biosynthesis, Glc => UDP-Glc (M00549)
  Glycine cleavage system (M00621)
  Galactose degradation, Leloir pathway, galactose => alpha-D-glucose-1P (M00632)
  Und-P-alpha-L-Ara4N biosynthesis, UDP-Glc => UDP-L-Ara4FN => Und-P-alpha-L-Ara4N (M00761)
  Cytochrome o ubiquinol oxidase (M00417)
  UDP-Gal biosynthesis, Gal => UDP-Gal (M00554)
  Dissimilatory nitrate reduction, nitrate => ammonia (M00530)
  Trehalose biosynthesis, D-glucose-1P => trehalose (M00565)
  Isoleucine biosynthesis, threonine => 2-oxobutanoate => isoleucine (M00570)
  Pimeloyl-ACP biosynthesis, BioC-BioH pathway, malonyl-ACP => pimeloyl-ACP (M00572)
  Galacturonate degradation, bacteria, galacturonate => pyruvate + glyceraldehyde-3P (M00631)
  F-type ATPase, prokaryotes and chloroplasts (M00157)
  Phosphate acetyltransferase-acetate kinase pathway, acetyl-CoA => acetate (M00579)
  Leucine biosynthesis, 2-oxoisovalerate => 2-oxoisocaproate (M00432)
  Fatty acid biosynthesis, initiation (M00082)
  Fatty acid biosynthesis, elongation (M00083)
  CAM (Crassulacean acid metabolism), dark (M00168)
  Pyruvate oxidation, pyruvate => acetyl-CoA (M00307)
  beta-Oxidation (M00087)
  Phosphatidylethanolamine (PE) biosynthesis, PA => PS => PE (M00093)
  Nitrogen fixation, nitrogen => ammonia (M00175)
  Arginine biosynthesis, ornithine => arginine (M00844)
  Siroheme biosynthesis, glutamyl-tRNA => siroheme (M00846)
  Glycogen degradation, glycogen => glucose-6P (M00855)
  dTDP-L-Rha biosynthesis, Glc-1P => dTDP-L-Rha (M00793)
  Glycogen biosynthesis, glucose-1P => glycogen/starch (M00854)
  Arginine succinyltransferase pathway, arginine => glutamate (M00879)
  Lipoic acid biosynthesis, plants and bacteria, octanoyl-ACP => dihydrolipoyl-E2/H (M00881)
  Molybdenum cofactor biosynthesis, GTP => molybdenum cofactor (M00880)
  Pyrimidine deoxyribonucleotide biosynthesis, UDP => dTTP (M00938)
  Pyrimidine degradation, uracil => 3-hydroxypropanoate (M00939)
  Proline degradation, proline => glutamate (M00970)
  UDP-GlcNAc biosynthesis, prokaryotes, Fru-6P => UDP-GlcNAc (M00909)
  Thiamine salvage pathway, HMP/HET => TMP (M00899)
  Ubiquinone biosynthesis, O2-independent, prokaryotes, chorismate (+ polyprenyl-PP) => ubiquinol (M00989)
  UDP-MurNAc biosynthesis, Fru-6P => UDP-MurNAc (M00995)
  GDP-L-Fuc biosynthesis, GDP-Man => GDP-L-Fuc (M01016)
  PreQ1 biosynthesis, GTP => 7-Aminomethyl-7-deazaguanine (M00988)
  UDP-GlcA/GalA biosynthesis, UDP-Glc => UDP-GlcA => UDP-GalA (M00999)
  UDP-ManNAcA biosynthesis, UDP-GlcNAc => UDP-ManNAcA (M01014)
  dTDP-D-Fuc4NAc biosynthesis, Glc-1P => dTDP-D-Fuc4NAc (M01025)
  GDP-Man biosynthesis, Fru-6P => GDP-Man (M01000)
